AGORA2 Salmonella enterica subsp enterica serovar Montevideo str 414877: Lipopolysaccharide biosynthesis
Organism: Salmonella enterica subsp enterica serovar Montevideo str 414877
30 reactions and 32 genes.

reaction | equation | compartment | EC | gene rule | PMID
3-deoxy-D-manno-octulosonic-acid 8-phosphate synthease, reversible | D-Arabinose 5-phosphate + H2O + Phosphoenolpyruvate ⇌ 3-Deoxy-D-manno-octulosonate 8-phosphate + phosphate | cytosol | 2.5.1.55 | SEEM877_RS27450 | -
3-deoxy-manno-octulosonate-8-phosphatase | H2O + 3-Deoxy-D-manno-octulosonate 8-phosphate → 3-Deoxy-D-manno-2-octulosonate + phosphate | cytosol | 3.1.3.45 | SEEM877_RS24215 | -
3-deoxy-manno-octulosonate cytidylyltransferase | CTP + 3-Deoxy-D-manno-2-octulosonate → CMP-3-deoxy-D-manno-octulosonate + Diphosphate | cytosol | 2.7.7.38 | (WP_000011576.1 or SEEM877_RS39420) or (SEEM877_RS35260 or WP_000922425.1) | -
3-deoxy-D-manno-octulosonic acid transferase | CMP-3-deoxy-D-manno-octulosonate + KDO-lipid IV(A) ⇌ CMP + H+ + KDO(2)-lipid IV(A) | cytosol | 2.4.99.13 | - | -
Endotoxin Synthesis (lauroyl transferase) | Dodecanoyl-ACP (n-C12:0ACP) + KDO(2)-lipid IV(A) → acyl carrier protein + KDO(2)-lipid IV(A) with laurate | cytosol | 2.3.1.- | WP_000163973.1 or SEEM877_RS23635 or SEEM877_RS33300 or SEEM877_RS26885 | -
Endotoxin Synthesis (myristoyl transferase) | KDO(2)-lipid IV(A) with laurate + Myristoyl-ACP (n-C14:0ACP) → acyl carrier protein + KDO(2)-lipid (A) | cytosol | 2.3.1.- | WP_000448401.1 | -
heptosyltransferase I (LPS core synthesis) | ADP-L-glycero-D-manno-heptose + KDO(2)-lipid (A) → ADP + H+ + heptosyl-kdo2-lipidA | cytosol | 2.4.1.- | SEEM877_RS25095 | -
heptosyltransferase II (LPS core synthesis) | ADP-L-glycero-D-manno-heptose + heptosyl-kdo2-lipidA → ADP + H+ + heptosyl-heptosyl-kdo2-lipidA | cytosol | 2.4.1.- | SEEM877_RS25100 | -
LPS heptose kinase I (LPS core synthesis) | ATP + heptosyl-heptosyl-kdo2-lipidA → ADP + H+ + phospho-heptosyl-heptosyl-kdo2-lipidA | cytosol | 2.7.1.166 | SEEM877_RS25050 | -
heptosyltransferase III (LPS core synthesis) | ADP-L-glycero-D-manno-heptose + phospho-heptosyl-heptosyl-kdo2-lipidA → ADP + H+ + heptosyl-phospho-heptosyl-heptosyl-kdo2-lipidA | cytosol | 2.4.1.- | SEEM877_RS25040 | -
LPS heptose kinase II (LPS core synthesis) | ATP + heptosyl-phospho-heptosyl-heptosyl-kdo2-lipidA → ADP + H+ + phospho-heptosyl-phospho-heptosyl-heptosyl-kdo2-lipidA | cytosol | 2.7.1.167 | SEEM877_RS25075 | -
3-deoxy-D-manno-octulosonic acid transferase III (LPS core biosynthesis) | CMP-3-deoxy-D-manno-octulosonate + phospho-heptosyl-phospho-heptosyl-heptosyl-kdo2-lipidA → CMP + H+ + kdo-phospho-heptosyl-phospho-heptosyl-heptosyl-kdo2-lipidA | cytosol | 2.4.99.12 | SEEM877_RS25080 | -
rhamnosyltransferase I (LPS core biosynthesis) | dTDP-L-rhamnose + kdo-phospho-heptosyl-phospho-heptosyl-heptosyl-kdo2-lipidA → dTDP + H+ + inner core oligosaccharide lipid A (E coli) | cytosol | 2.4.1.- | - | -
glucosyltransferase I (LPS core synthesis) | inner core oligosaccharide lipid A (E coli) + UDPglucose → glucosyl-inner core oligosaccharide lipid A + H+ + UDP | cytosol | 2.4.1.- | SEEM877_RS25045 | -
galactosyltransferase I (LPS core synthesis) | glucosyl-inner core oligosaccharide lipid A + UDPglucose → galactosyl-glucosyl-inner core oligosaccharide lipid A + H+ + UDP | cytosol | 2.4.1.- | SEEM877_RS25060 | -
glucosyltransferase II (LPS core synthesis) | galactosyl-glucosyl-inner core oligosaccharide lipid A + UDPglucose → glucosyl-galactosyl-glucosyl-inner core oligosaccharide lipid A + H+ + UDP | cytosol | 2.4.1.- | - | -
glucosyltransferase III (LPS core synthesis) | glucosyl-galactosyl-glucosyl-inner core oligosaccharide lipid A + UDPglucose → glucosyl-glucosyl-galactosyl-glucosyl-inner core oligosaccharide lipid A + H+ + UDP | cytosol | 2.4.1.- | - | -
heptosyltransferase IV (LPS core synthesis) | ADP-L-glycero-D-manno-heptose + glucosyl-glucosyl-galactosyl-glucosyl-inner core oligosaccharide lipid A → ADP + core oligosaccharide lipid A + H+ | cytosol | 2.4.1.56 | SEEM877_RS25085 | -
3-deoxy-D-manno-octulosonic acid transferase | CMP-3-deoxy-D-manno-octulosonate + 2,3,23-Tetrakis(beta-hydroxymyristoyl)-D-glucosaminyl-1,6-beta-D-glucosamine 1,4-bisphosphate → CMP + H+ + KDO-lipid IV(A) | cytosol | 2.4.99.12 | - | -
sedoheptulose 7-phosphate isomerase (reversible) | Sedoheptulose 7-phosphate ⇌ D-Glycero-D-manno-heptose 7-phosphate | cytosol | 5.3.1.- | - | -
D-glycero-D-manno-heptose 7-phosphate kinase | ATP + D-Glycero-D-manno-heptose 7-phosphate → ADP + D-Glycero-D-manno-heptose 1,7-bisphosphate + H+ | cytosol | 2.7.1.167, 2.7.7.70 | - | -
D-glycero-D-manno-heptose 1,7-bisphosphate phosphatase | D-Glycero-D-manno-heptose 1,7-bisphosphate + H2O → D-Glycero-D-manno-heptose 1-phosphate + phosphate | cytosol | 3.1.3.82, 3.1.3.83 | SEEM877_RS35130 or WP_000830105.1 | -
D-glycero-D-manno-hepose 1-phosphate adenyltransferase | ATP + D-Glycero-D-manno-heptose 1-phosphate + H+ → ADP-D-glycero-D-manno-heptose + Diphosphate | cytosol | 2.7.1.167, 2.7.7.70 | - | -
ADP-D-glycero-D-manno-heptose epimerase | ADP-D-glycero-D-manno-heptose → ADP-L-glycero-D-manno-heptose | cytosol | 5.1.3.20 | SEEM877_RS25105 or WP_000525757.1 | -
dTDP-4-dehydrorhamnose reductase, reversible | dTDP-4-dehydro-6-deoxy-L-mannose(2-) + H+ + NADPH ⇌ dTDP-L-rhamnose + NADP+ | cytosol | 1.1.1.133 | - | -
UDP-3-O-acetylglucosamine deacetylase | H2O + UDP-3-O-(3-hydroxytetradecanoyl)-N-acetylglucosamine → Acetate + UDP-3-O-(3-hydroxytetradecanoyl)-D-glucosamine | cytosol | 3.5.1.108 | SEEM877_RS35700 or WP_000595487.1 | -
UDP-3-O-(3-hydroxymyristoyl)glucosamine acyltransferase | (R)-3-Hydroxytetradecanoyl-[acyl-carrier protein] + UDP-3-O-(3-hydroxytetradecanoyl)-D-glucosamine → acyl carrier protein + H+ + UDP-2,3-bis(3-hydroxytetradecanoyl)glucosamine | cytosol | 2.3.1.191 | SEEM877_RS35240 | -
Lipid A disaccaride synthase | 2,3-Bis(3-hydroxytetradecanoyl)-beta-D-glucosaminyl 1-phosphate + UDP-2,3-bis(3-hydroxytetradecanoyl)glucosamine → H+ + Lipid A Disaccharide + UDP | cytosol | 2.4.1.182 | WP_000226531.1 or SEEM877_RS35225 | -
Tetraacyldisaccharide 4kinase | ATP + Lipid A Disaccharide → ADP + H+ + 2,3,23-Tetrakis(beta-hydroxymyristoyl)-D-glucosaminyl-1,6-beta-D-glucosamine 1,4-bisphosphate | cytosol | 2.7.1.130 | SEEM877_RS39435 or WP_000561687.1 | -
UDP-sugar hydrolase | H2O + UDP-2,3-bis(3-hydroxytetradecanoyl)glucosamine → 2 H+ + 2,3-Bis(3-hydroxytetradecanoyl)-beta-D-glucosaminyl 1-phosphate + UMP | cytosol | 3.6.1.45 | SEEM877_RS43370 | -